One subsystem of Results_151015_negative_control_0.25_iMM904_NADcorrected_1127_FTHFLm (tlawrence3/Tasmanian-Devil), a genome-scale metabolic model of Saccharomyces cerevisiae S288C: 6 reactions and 9 genes.
The model file names no subsystems; reactions are grouped by the subsystem or pathway that their identifiers have in BiGG, VMH, KEGG or MetaCyc, so a group may be only a fragment of its pathway.

1. Cysteine synthase, EC 2.5.1.47, 2.5.1.65
   O Acetyl L serine + Hydrogen_sulfide -> Acetate + L_Cysteine + H  (cytosol)
   Genes: MCY1 [YGR012W]

2. Sulfate adenylyltransferase  ADP, EC 2.7.7.5
   ADP + H + Sulfate <-> Adenosine 5 phosphosulfate + Phosphate  (cytosol)
   Genes: APA1 [YCL050C]

3. Adenylyl-sulfate kinase, EC 2.7.1.25
   Adenosine 5 phosphosulfate + ATP -> ADP + H + 3 Phosphoadenylyl sulfate  (cytosol)
   Genes: MET14 [YKL001C]

4. Phosphoadenylyl-sulfate reductase (thioredoxin), EC 1.8.4.8
   3 Phosphoadenylyl sulfate + Reduced_thioredoxin -> 2 H + Adenosine 3 5 bisphosphate + Sulfite + Oxidized_thioredoxin  (cytosol)
   Genes: (MET16 [YPR167C] and TRX1 [YLR043C]) or (MET16 [YPR167C] and TRX2 [YGR209C])

5. 3',5'-bisphosphate nucleotidase, EC 3.1.3.7, 3.1.3.97
   H2O + Adenosine 3 5 bisphosphate -> AMP + Phosphate  (cytosol)
   Genes: MET22 [YOL064C]

6. Sulfite reductase (NADPH2), EC 1.8.1.2
   3 H2O + Hydrogen_sulfide + 3 NADP+ <-> 5 H + 3 Nicotinamide adenine dinucleotide phosphate reduced + Sulfite  (cytosol)
   Genes: MET10 [YFR030W] or MET5 [YJR137C]

Subsystem: Cysteine Metabolism